One subsystem of SRR9206025.asm1 (Gibbons-Lab/2021_microbiome_course_data), a genome-scale metabolic model of an organism or community that the file does not name: 6 reactions and 6 genes.
The model file names no subsystems; reactions are grouped by the subsystem or pathway that their identifiers have in BiGG, VMH, KEGG or MetaCyc, so a group may be only a fragment of its pathway.

reaction | equation | compartment | EC | gene rule | PMID
Se-Adenosylselenohomocysteine hydrolase | H2O + Se-Adenosylselenohomocysteine -> Adenosine + Selenohomocysteine | cytosol | 3.3.1.1 | k141_6_26 | -
Se-Adenosylselenohomocysteine hydrolase | H2O + Se-Adenosylselenohomocysteine <-> Adenosine + Selenohomocysteine | cytosol | 3.3.1.1 | k141_6_26 | -
Selenate adenylyltransferase | ATP + H+ + Selenate -> Adenylylselenate + Diphosphate | cytosol | 2.7.7.4 | k141_126_27 or (k141_126_25 and k141_126_26) | -
Adenylyl-selenate kinase | Adenylylselenate + ATP -> 3'-Phosphoadenylylselenate + ADP + H+ | cytosol | 2.7.1.25 | k141_126_27 or (k141_126_25 and k141_126_26) | -
O3-Acetyl-L-serine acetate-lyase (adding hydrogen sulfide), cytosol | O-Acetyl-L-serine + Selenide -> Acetate + Selenocysteine | cytosol | 2.5.1.47 | k141_47_228 | -
Selenocysteine lyase (nadph) | NADPH + Selenocysteine -> L-Alanine + NADP+ + Selenide | cytosol | - | k141_83_102 | -

Subsystem: Selenoamino acid metabolism